One subsystem of AGORA2 Salmonella enterica subsp enterica serovar Gallinarum str 9184, a genome-scale metabolic model of Salmonella enterica subsp enterica serovar Gallinarum str 9184, version 2.01: 14 reactions and 21 genes.

- 5-amino-1-(5-phospho-D-ribosyl)imidazole + H2O -> 4-Amino-5-hydroxymethyl-2-methylpyrimidine + glycolaldehyde + 0.5 O2 + phosphate in the cytosol. 4-amino-5-hydroxymethyl-2-methylpyrimidine synthetase, encoded by SEEG9184_RS02440.
- 4-Amino-5-hydroxymethyl-2-methylpyrimidine + ATP -> 4-Amino-2-methyl-5-phosphomethylpyrimidine + ADP + H+ in the cytosol. hydroxymethylpyrimidine kinase (ATP) (EC 2.7.1.49), encoded by SEEG9184_RS09715.
- 4-Amino-2-methyl-5-phosphomethylpyrimidine + ATP -> 2-Methyl-4-amino-5-hydroxymethylpyrimidine diphosphate + ADP in the cytosol. phosphomethylpyrimidine kinase (EC 2.7.4.7), encoded by 685040.3.573_18.peg.
- 2-Methyl-4-amino-5-hydroxymethylpyrimidine diphosphate + 4-Methyl-5-(2-phosphoethyl)-thiazole + H+ -> Diphosphate + Thiamin monophosphate in the cytosol. thiamine-phosphate diphosphorylase (EC 2.5.1.3), encoded by SEEG9184_RS02435.
- ATP + Thiamin monophosphate -> ADP + Thiamine diphosphate in the cytosol. thiamine-phosphate kinase (EC 2.7.4.16), encoded by SEEG9184_RS18685 or WP_000742081.1.
- 2-Methyl-4-amino-5-hydroxymethylpyrimidine diphosphate + 4-Methyl-5-[2-(phosphonooxy)ethyl]-1,3-thiazole-2-carboxylate + 2 H+ <-> CO2 + Diphosphate + Thiamin monophosphate in the cytosol. Thiamine-phosphate diphosphorylase, encoded by 685040.3.3613_5.peg.
- 5-amino-1-(5-phospho-D-ribosyl)imidazole + H2O + NAD+ -> 4-Amino-2-methyl-5-phosphomethylpyrimidine + 2 Formate + 3 H+ + NADH in the cytosol. 4-amino-2-methyl-5-phosphomethylpyrimidine synthetase, no gene assigned.
- 5-amino-1-(5-phospho-D-ribosyl)imidazole + S-Adenosyl-L-methionine -> 4-Amino-2-methyl-5-phosphomethylpyrimidine + carbon monoxide + 5-Deoxyadenosine + Formate + 2 H+ + L-methionine in the cytosol. 4-amino-2-methyl-5-phosphomethylpyrimidine synthetase, encoded by 685040.3.3614_16.peg.
- Adenylyl-[ThiS protein] + S-sulfanylcysteine-[IscS protein] + NADPH <-> AMP + HS-[IscS protein] + NADP+ + Thiocarboxy-[ThiS protein] in the cytosol. tRNA uracil 4-sulfurtransferase, encoded by 685040.3.2718_21.peg.
- 1-deoxy-D-xylulose 5-phosphate + Iminoglycine + Thiocarboxy-[ThiS protein] <-> 2-[(2R,5Z)-2-Carboxy-4-methylthiazol-5(2H)-ylidene]ethyl phosphate + 2 H2O + H+ + [ThiS protein] in the cytosol. Thiazole synthase, encoded by 685040.3.3610.peg.
- ATP + L-cysteine + 1-deoxy-D-xylulose 5-phosphate + L-tyrosine -> 4-Hydroxy-benzyl alcohol + 4-Methyl-5-(2-phosphoethyl)-thiazole + L-alanine + AMP + CO2 + H2O + H+ + Diphosphate in the cytosol. thiazole phosphate synthesis, encoded by (SEEG9184_RS02425 or WP_001166833.1) and SEEG9184_RS02420 and unknown genes and WP_000143850.1 and SEEG9184_RS02430.
- ATP + Thiamin -> ADP + H+ + Thiamin monophosphate in the cytosol. thiamine kinase (EC 2.7.1.89), encoded by SEEG9184_RS11030 or WP_001257329.1.
- H2O + Thiamin -> 4-Amino-5-hydroxymethyl-2-methylpyrimidine + 4-Methyl-5-(2-hydroxyethyl)-thiazole + H+ in the cytosol. thiaminase (EC 3.5.99.2), encoded by WP_001237059.1 or SEEG9184_RS17350.
- 4-Methyl-5-(2-hydroxyethyl)-thiazole + ATP -> 4-Methyl-5-(2-phosphoethyl)-thiazole + ADP + H+ in the cytosol. hydroxyethylthiazole kinase (EC 2.7.1.50), encoded by SEEG9184_RS09710 or WP_001182156.1.

Genes: SEEG9184_RS02440, 685040.3.3614_16.peg, 685040.3.3610.peg, SEEG9184_RS09710, WP_001182156.1, SEEG9184_RS09715, 685040.3.573_18.peg, 685040.3.2718_21.peg, SEEG9184_RS02425, WP_001166833.1, SEEG9184_RS02420, WP_000143850.1, SEEG9184_RS02430, SEEG9184_RS11030, WP_001257329.1, WP_001237059.1, SEEG9184_RS17350, SEEG9184_RS18685, WP_000742081.1, SEEG9184_RS02435, 685040.3.3613_5.peg

Subsystem: Thiamine metabolism